SRR9220267.asm1 (Gibbons-Lab/2021_microbiome_course_data): Methylglyoxal Metabolism
Organism: an organism or community that the file does not name
8 reactions and 16 genes.
The model file names no subsystems; reactions are grouped by the subsystem or pathway that their identifiers have in BiGG, VMH, KEGG or MetaCyc, so a group may be only a fragment of its pathway.

1. Aminoacetone:oxygen oxidoreductase(deaminating)(flavin-containing), EC 1.4.3.21, 1.4.3.4, 1.4.3.6
   Aminoacetone + H2O + O2 => Hydrogen peroxide + Methylglyoxal + Ammonium  (cytosol)

2. Aldose reductase (methylglyoxal), EC 1.1.1.-
   H+ + Methylglyoxal + Nicotinamide adenine dinucleotide phosphate - reduced => Acetol cytosol + Nicotinamide adenine dinucleotide phosphate  (cytosol)
   Genes: k141_106_89 or k141_144_15 or k141_144_24 or k141_157_54 or k141_240_91 or k141_253_78 or k141_264_39 or k141_45_1 or k141_82_5

3. Glyoxalase III, EC 4.2.1.130
   H2O + Methylglyoxal => H+ + D-Lactate  (cytosol)
   Genes: k141_152_69

4. D-Lactaldehyde:NAD+ 1-oxidoreductase, EC 1.1.1.78, 1.1.1.79
   H+ + Methylglyoxal + Nicotinamide adenine dinucleotide - reduced => D-Lactaldehyde + Nicotinamide adenine dinucleotide  (cytosol)
   Genes: k141_144_24 or k141_264_39 or k141_5_51

5. Lacaldehyde reductase (R-propane-1,2-diol forming), EC 1.1.1.77
   H+ + D-Lactaldehyde + Nicotinamide adenine dinucleotide - reduced <=> (R)-Propane-1,2-diol + Nicotinamide adenine dinucleotide  (cytosol)
   Genes: k141_144_24 or k141_264_77

6. Lactoylglutathione lyase, EC 4.4.1.5
   Reduced glutathione + Methylglyoxal => (R)-S-Lactoylglutathione  (cytosol)
   Genes: k141_130_2 or k141_152_69 or k141_253_44

7. Hydroxyacylglutathione hydrolase, EC 3.1.2.6
   H2O + (R)-S-Lactoylglutathione => Reduced glutathione + H+ + D-Lactate  (cytosol)
   Genes: k141_152_69 or k141_240_86

8. Methylglyoxal synthase, EC 4.2.3.3
   Dihydroxyacetone phosphate => Methylglyoxal + Phosphate  (cytosol)
   Genes: k141_243_163 (can also be spontaneous)

Genes: k141_106_89, k141_144_15, k141_144_24, k141_157_54, k141_240_91, k141_253_78, k141_264_39, k141_45_1, k141_82_5, k141_152_69, k141_240_86, k141_5_51, k141_264_77, k141_130_2, k141_253_44, k141_243_163